# Biosynthesis of amino acids - Shewanella rhizosphaerae
KEGG pathway srhs01230
Organism: Shewanella rhizosphaerae (Prokaryotes > Bacteria > other Gammaproteobacteria > Shewanella)
Derived from the reference map by orthology, which does not show that the pathway is active here.
Class: Pathway map

[Valine/isoleucine biosynthesis, pyruvate => valine / 2-oxobutanoate => isoleucine (module M00019, complete in this genome)]
1. Pyruvate => (S)-2-Acetolactate. (S)-2-Acetolactate + CO2 <=> 2 Pyruvate (R00226, EC 2.2.1.6). Catalysed by acetolactate synthase I/II/III large subunit: ilvG (K0I63_01465), K0I63_09095; acetolactate synthase I/III small subunit: ilvN (K0I63_09090); acetolactate synthase II small subunit: ilvM (K0I63_01470).
2. (S)-2-Acetolactate <=> 3-Hydroxy-3-methyl-2-oxobutanoic acid (R05071, EC 1.1.1.86). Catalysed by ketol-acid reductoisomerase: ilvC (K0I63_01460).
3. 3-Hydroxy-3-methyl-2-oxobutanoic acid => (R)-2,3-Dihydroxy-3-methylbutanoate. (R)-2,3-Dihydroxy-3-methylbutanoate + NADP+ <=> 3-Hydroxy-3-methyl-2-oxobutanoic acid + NADPH + H+ (R04440, EC 1.1.1.86). Catalysed by ketol-acid reductoisomerase: ilvC.
- Alternative to steps 2-3: (S)-2-Acetolactate => (R)-2,3-Dihydroxy-3-methylbutanoate. (R)-2,3-Dihydroxy-3-methylbutanoate + NADP+ <=> (S)-2-Acetolactate + NADPH + H+ (R04439, EC 1.1.1.86). Catalysed by ketol-acid reductoisomerase: ilvC.
4. (R)-2,3-Dihydroxy-3-methylbutanoate => 3-Methyl-2-oxobutanoic acid. (R)-2,3-Dihydroxy-3-methylbutanoate <=> 3-Methyl-2-oxobutanoic acid + H2O (R04441, EC 4.2.1.9). Catalysed by dihydroxy-acid dehydratase: ilvD (K0I63_01480).
5. 3-Methyl-2-oxobutanoic acid <=> L-Valine. L-Valine + 2-Oxoglutarate <=> 3-Methyl-2-oxobutanoic acid + L-Glutamate (R01214, EC 2.6.1.42). Catalysed by branched-chain amino acid aminotransferase: K0I63_01410, K0I63_01475.
6. New starting compound: 2-Oxobutanoate => (S)-2-Aceto-2-hydroxybutanoate. Pyruvate + 2-Oxobutanoate <=> (S)-2-Aceto-2-hydroxybutanoate + CO2 (R08648, EC 2.2.1.6). Catalysed by acetolactate synthase I/II/III large subunit: ilvG, K0I63_09095; acetolactate synthase I/III small subunit: ilvN; acetolactate synthase II small subunit: ilvM.
7. (S)-2-Aceto-2-hydroxybutanoate <=> (R)-3-Hydroxy-3-methyl-2-oxopentanoate (R05069, EC 1.1.1.86). Catalysed by ketol-acid reductoisomerase: ilvC.
8. (R)-3-Hydroxy-3-methyl-2-oxopentanoate => (R)-2,3-Dihydroxy-3-methylpentanoate. (R)-2,3-Dihydroxy-3-methylpentanoate + NADP+ <=> (R)-3-Hydroxy-3-methyl-2-oxopentanoate + NADPH + H+ (R05068, EC 1.1.1.86). Catalysed by ketol-acid reductoisomerase: ilvC.
9. (R)-2,3-Dihydroxy-3-methylpentanoate => (S)-3-Methyl-2-oxopentanoic acid. (R)-2,3-Dihydroxy-3-methylpentanoate <=> (S)-3-Methyl-2-oxopentanoic acid + H2O (R05070, EC 4.2.1.9). Catalysed by dihydroxy-acid dehydratase: ilvD.
10. (S)-3-Methyl-2-oxopentanoic acid <=> L-Isoleucine. L-Isoleucine + 2-Oxoglutarate <=> (S)-3-Methyl-2-oxopentanoic acid + L-Glutamate (R02199, EC 2.6.1.42). Catalysed by branched-chain amino acid aminotransferase: K0I63_01410, K0I63_01475.

[Lysine biosynthesis, succinyl-DAP pathway, aspartate => lysine (module M00016, complete in this genome)]
1. L-Aspartate => 4-Phospho-L-aspartate. ATP + L-Aspartate <=> ADP + 4-Phospho-L-aspartate (R00480, EC 2.7.2.4). Catalysed by aspartate kinase: lysC (K0I63_04040); bifunctional aspartokinase / homoserine dehydrogenase 1: thrA (K0I63_05460); bifunctional aspartokinase / homoserine dehydrogenase 2: K0I63_02640.
2. 4-Phospho-L-aspartate => L-Aspartate 4-semialdehyde. L-Aspartate 4-semialdehyde + Orthophosphate + NADP+ <=> 4-Phospho-L-aspartate + NADPH + H+ (R02291, EC 1.2.1.11). Catalysed by aspartate-semialdehyde dehydrogenase: K0I63_11960.
3. L-Aspartate 4-semialdehyde => (2S,4S)-4-Hydroxy-2,3,4,5-tetrahydrodipicolinate. L-Aspartate 4-semialdehyde + Pyruvate <=> (2S,4S)-4-Hydroxy-2,3,4,5-tetrahydrodipicolinate + H2O (R10147, EC 4.3.3.7). Catalysed by 4-hydroxy-tetrahydrodipicolinate synthase: dapA (K0I63_09555).
4. (2S,4S)-4-Hydroxy-2,3,4,5-tetrahydrodipicolinate => 2,3,4,5-Tetrahydrodipicolinate. 2,3,4,5-Tetrahydrodipicolinate + NAD+ + H2O <=> (2S,4S)-4-Hydroxy-2,3,4,5-tetrahydrodipicolinate + NADH + H+ (R04198, EC 1.17.1.8). Catalysed by 4-hydroxy-tetrahydrodipicolinate reductase: dapB (K0I63_14695). Alternatively: 2,3,4,5-Tetrahydrodipicolinate + NADP+ + H2O <=> (2S,4S)-4-Hydroxy-2,3,4,5-tetrahydrodipicolinate + NADPH + H+ (R04199, EC 1.17.1.8). Catalysed by 4-hydroxy-tetrahydrodipicolinate reductase: dapB.
5. 2,3,4,5-Tetrahydrodipicolinate => N-Succinyl-2-L-amino-6-oxoheptanedioate. Succinyl-CoA + 2,3,4,5-Tetrahydrodipicolinate + H2O <=> CoA + N-Succinyl-2-L-amino-6-oxoheptanedioate (R04365, EC 2.3.1.117). Catalysed by 2,3,4,5-tetrahydropyridine-2,6-dicarboxylate N-succinyltransferase: dapD (K0I63_13650).
6. N-Succinyl-2-L-amino-6-oxoheptanedioate => N-Succinyl-LL-2,6-diaminoheptanedioate. N-Succinyl-LL-2,6-diaminoheptanedioate + 2-Oxoglutarate <=> N-Succinyl-2-L-amino-6-oxoheptanedioate + L-Glutamate (R04475, EC 2.6.1.17). Catalysed by acetylornithine/N-succinyldiaminopimelate aminotransferase: K0I63_02955.
7. N-Succinyl-LL-2,6-diaminoheptanedioate => LL-2,6-Diaminoheptanedioate. N-Succinyl-LL-2,6-diaminoheptanedioate + H2O <=> Succinate + LL-2,6-Diaminoheptanedioate (R02734, EC 3.5.1.18). Catalysed by succinyl-diaminopimelate desuccinylase: dapE (K0I63_09625), dapE (K0I63_14450).
8. LL-2,6-Diaminoheptanedioate <=> meso-2,6-Diaminoheptanedioate (R02735, EC 5.1.1.7). Catalysed by diaminopimelate epimerase: dapF (K0I63_01655).
9. meso-2,6-Diaminoheptanedioate => L-Lysine. meso-2,6-Diaminoheptanedioate <=> L-Lysine + CO2 (R00451, EC 4.1.1.20). Catalysed by diaminopimelate decarboxylase: lysA (K0I63_01650).

[Methionine biosynthesis, aspartate => homoserine => methionine (module M00017, complete in this genome)]
1. L-Aspartate => 4-Phospho-L-aspartate. Reaction R00480 (lysC, thrA, K0I63_02640), as in step 1 of module M00016.
2. 4-Phospho-L-aspartate => L-Aspartate 4-semialdehyde. Reaction R02291 (K0I63_11960), as in step 2 of module M00016.
3. L-Aspartate 4-semialdehyde => L-Homoserine. L-Homoserine + NAD+ <=> L-Aspartate 4-semialdehyde + NADH + H+ (R01773, EC 1.1.1.3). Catalysed by bifunctional aspartokinase / homoserine dehydrogenase 1: thrA; bifunctional aspartokinase / homoserine dehydrogenase 2: K0I63_02640. Alternatively: L-Homoserine + NADP+ <=> L-Aspartate 4-semialdehyde + NADPH + H+ (R01775, EC 1.1.1.3). Catalysed by bifunctional aspartokinase / homoserine dehydrogenase 1: thrA; bifunctional aspartokinase / homoserine dehydrogenase 2: K0I63_02640.
4. L-Homoserine => O-Succinyl-L-homoserine. Succinyl-CoA + L-Homoserine <=> CoA + O-Succinyl-L-homoserine (R01777, EC 2.3.1.46). Catalysed by homoserine O-succinyltransferase/O-acetyltransferase: metA (K0I63_13220).
5. O-Succinyl-L-homoserine => L-Cystathionine. O-Succinyl-L-homoserine + L-Cysteine <=> L-Cystathionine + Succinate (R03260, EC 2.5.1.48). Catalysed by cystathionine gamma-synthase: metB (K0I63_02635).
6. From the product of step 3: L-Homoserine => O-Phospho-L-homoserine. ATP + L-Homoserine <=> ADP + O-Phospho-L-homoserine (R01771, EC 2.7.1.39). Catalysed by homoserine kinase: thrB (K0I63_05465).
7. O-Phospho-L-homoserine => L-Cystathionine. Reaction R13363. No gene is listed for this step.
8. L-Cystathionine => L-Homocysteine. L-Cystathionine + H2O <=> L-Homocysteine + Ammonia + Pyruvate (R01286, EC 4.4.1.13). Catalysed by cysteine-S-conjugate beta-lyase: K0I63_09160.
9. L-Homocysteine => L-Methionine. 5-Methyltetrahydrofolate + L-Homocysteine <=> Tetrahydrofolate + L-Methionine (R00946, EC 2.1.1.13). Catalysed by 5-methyltetrahydrofolate--homocysteine methyltransferase: metH (K0I63_03665). Alternatively: 5-Methyltetrahydropteroyltri-L-glutamate + L-Homocysteine <=> Tetrahydropteroyltri-L-glutamate + L-Methionine (R04405, EC 2.1.1.14). Catalysed by 5-methyltetrahydropteroyltriglutamate--homocysteine methyltransferase: metE (K0I63_15495).

[Histidine biosynthesis, PRPP => histidine (module M00026, complete in this genome)]
1. 5-Phospho-alpha-D-ribose 1-diphosphate => 1-(5-Phospho-D-ribosyl)-ATP. 1-(5-Phospho-D-ribosyl)-ATP + Diphosphate <=> ATP + 5-Phospho-alpha-D-ribose 1-diphosphate (R01071, EC 2.4.2.17). Catalysed by ATP phosphoribosyltransferase: hisG (K0I63_11385).
2. 1-(5-Phospho-D-ribosyl)-ATP => Phosphoribosyl-AMP. 1-(5-Phospho-D-ribosyl)-ATP + H2O <=> Phosphoribosyl-AMP + Diphosphate (R04035, EC 3.6.1.31). Catalysed by phosphoribosyl-AMP cyclohydrolase / phosphoribosyl-ATP pyrophosphohydrolase: K0I63_11420.
3. Phosphoribosyl-AMP => 5-(5-Phospho-D-ribosylaminoformimino)-1-(5-phosphoribosyl)-imidazole-4-carboxamide. Phosphoribosyl-AMP + H2O <=> 5-(5-Phospho-D-ribosylaminoformimino)-1-(5-phosphoribosyl)-imidazole-4-carboxamide (R04037, EC 3.5.4.19). Catalysed by phosphoribosyl-AMP cyclohydrolase / phosphoribosyl-ATP pyrophosphohydrolase: K0I63_11420.
4. 5-(5-Phospho-D-ribosylaminoformimino)-1-(5-phosphoribosyl)-imidazole-4-carboxamide <=> N-(5'-Phospho-D-1'-ribulosylformimino)-5-amino-1-(5''-phospho-D-ribosyl)-4-imidazolecarboxamide (R04640, EC 5.3.1.16). Catalysed by phosphoribosylformimino-5-aminoimidazole carboxamide ribotide isomerase: hisA (K0I63_11410).
5. N-(5'-Phospho-D-1'-ribulosylformimino)-5-amino-1-(5''-phospho-D-ribosyl)-4-imidazolecarboxamide => D-erythro-1-(Imidazol-4-yl)glycerol 3-phosphate. N-(5'-Phospho-D-1'-ribulosylformimino)-5-amino-1-(5''-phospho-D-ribosyl)-4-imidazolecarboxamide + L-Glutamine <=> D-erythro-1-(Imidazol-4-yl)glycerol 3-phosphate + 1-(5'-Phosphoribosyl)-5-amino-4-imidazolecarboxamide + L-Glutamate (R04558, EC 4.3.2.10). Catalysed by imidazole glycerol-phosphate synthase subunit HisF: hisF (K0I63_11415); imidazole glycerol-phosphate synthase subunit HisH: hisH (K0I63_11405).
6. D-erythro-1-(Imidazol-4-yl)glycerol 3-phosphate => 3-(Imidazol-4-yl)-2-oxopropyl phosphate. D-erythro-1-(Imidazol-4-yl)glycerol 3-phosphate <=> 3-(Imidazol-4-yl)-2-oxopropyl phosphate + H2O (R03457, EC 4.2.1.19). Catalysed by imidazoleglycerol-phosphate dehydratase / histidinol-phosphatase: hisB (K0I63_11400).
7. 3-(Imidazol-4-yl)-2-oxopropyl phosphate => L-Histidinol phosphate. L-Histidinol phosphate + 2-Oxoglutarate <=> 3-(Imidazol-4-yl)-2-oxopropyl phosphate + L-Glutamate (R03243, EC 2.6.1.9). Catalysed by histidinol-phosphate aminotransferase: hisC (K0I63_11395).
8. L-Histidinol phosphate => L-Histidinol. L-Histidinol phosphate + H2O <=> L-Histidinol + Orthophosphate (R03013, EC 3.1.3.15). Catalysed by imidazoleglycerol-phosphate dehydratase / histidinol-phosphatase: hisB.
9. L-Histidinol => L-Histidinal. L-Histidinol + NAD+ <=> L-Histidinal + NADH + H+ (R03012, EC 1.1.1.23). Catalysed by histidinol dehydrogenase: hisD (K0I63_11390).
10. L-Histidinal => L-Histidine. L-Histidinal + H2O + NAD+ <=> L-Histidine + NADH + H+ (R01163, EC 1.1.1.23). Catalysed by histidinol dehydrogenase: hisD.

[Shikimate pathway, phosphoenolpyruvate + erythrose-4P => chorismate (module M00022, complete in this genome)]
1. Phosphoenolpyruvate + D-Erythrose 4-phosphate => 2-Dehydro-3-deoxy-D-arabino-heptonate 7-phosphate. Phosphoenolpyruvate + D-Erythrose 4-phosphate + H2O <=> 2-Dehydro-3-deoxy-D-arabino-heptonate 7-phosphate + Orthophosphate (R01826, EC 2.5.1.54). Catalysed by 3-deoxy-7-phosphoheptulonate synthase: aroG (K0I63_04400), K0I63_05400, K0I63_07930.
2. 2-Dehydro-3-deoxy-D-arabino-heptonate 7-phosphate => 3-Dehydroquinate. 2-Dehydro-3-deoxy-D-arabino-heptonate 7-phosphate <=> 3-Dehydroquinate + Orthophosphate (R03083, EC 4.2.3.4). Catalysed by 3-dehydroquinate synthase: aroB (K0I63_01135).
3. 3-Dehydroquinate => 3-Dehydroshikimate. 3-Dehydroquinate <=> 3-Dehydroshikimate + H2O (R03084, EC 4.2.1.10). Catalysed by 3-dehydroquinate dehydratase II: aroQ (K0I63_17365).
4. 3-Dehydroshikimate => Shikimate. Shikimate + NADP+ <=> 3-Dehydroshikimate + NADPH + H+ (R02413, EC 1.1.1.25). Catalysed by shikimate dehydrogenase: aroE (K0I63_19325).
5. Shikimate => Shikimate 3-phosphate. ATP + Shikimate <=> ADP + Shikimate 3-phosphate (R02412, EC 2.7.1.71). Catalysed by shikimate kinase: aroK (K0I63_01130).
6. Shikimate 3-phosphate => 5-O-(1-Carboxyvinyl)-3-phosphoshikimate. Phosphoenolpyruvate + Shikimate 3-phosphate <=> Orthophosphate + 5-O-(1-Carboxyvinyl)-3-phosphoshikimate (R03460, EC 2.5.1.19). Catalysed by 3-phosphoshikimate 1-carboxyvinyltransferase: aroA (K0I63_10085).
7. 5-O-(1-Carboxyvinyl)-3-phosphoshikimate => Chorismate. 5-O-(1-Carboxyvinyl)-3-phosphoshikimate <=> Chorismate + Orthophosphate (R01714, EC 4.2.3.5). Catalysed by chorismate synthase: aroC (K0I63_12530).

[Tryptophan biosynthesis, chorismate => tryptophan (module M00023, complete in this genome)]
1. Chorismate => Anthranilate. Chorismate + Ammonia <=> Anthranilate + Pyruvate + H2O (R00985, EC 4.1.3.27). Catalysed by anthranilate synthase component I: K0I63_11650; anthranilate synthase component II: K0I63_11655. Alternatively: Chorismate + L-Glutamine <=> Anthranilate + Pyruvate + L-Glutamate (R00986, EC 4.1.3.27). Catalysed by anthranilate synthase component I: K0I63_11650; anthranilate synthase component II: K0I63_11655.
2. Anthranilate => N-(5-Phospho-D-ribosyl)anthranilate. N-(5-Phospho-D-ribosyl)anthranilate + Diphosphate <=> Anthranilate + 5-Phospho-alpha-D-ribose 1-diphosphate (R01073, EC 2.4.2.18). Catalysed by anthranilate phosphoribosyltransferase: trpD (K0I63_11660).
3. N-(5-Phospho-D-ribosyl)anthranilate <=> 1-(2-Carboxyphenylamino)-1-deoxy-D-ribulose 5-phosphate (R03509, EC 5.3.1.24). Catalysed by indole-3-glycerol phosphate synthase / phosphoribosylanthranilate isomerase: trpCF (K0I63_11665).
4. 1-(2-Carboxyphenylamino)-1-deoxy-D-ribulose 5-phosphate => Indoleglycerol phosphate. 1-(2-Carboxyphenylamino)-1-deoxy-D-ribulose 5-phosphate <=> Indoleglycerol phosphate + CO2 + H2O (R03508, EC 4.1.1.48). Catalysed by indole-3-glycerol phosphate synthase / phosphoribosylanthranilate isomerase: trpCF.
5. Indoleglycerol phosphate => L-Tryptophan. L-Serine + Indoleglycerol phosphate <=> L-Tryptophan + D-Glyceraldehyde 3-phosphate + H2O (R02722, EC 4.2.1.20). Catalysed by tryptophan synthase alpha chain: trpA (K0I63_11675); tryptophan synthase beta chain: trpB (K0I63_11670).

[Glycolysis, core module involving three-carbon compounds (module M00002, complete in this genome)]
1. Glycerone phosphate <=> D-Glyceraldehyde 3-phosphate. D-Glyceraldehyde 3-phosphate <=> Glycerone phosphate (R01015, EC 5.3.1.1). Catalysed by triosephosphate isomerase (TIM): tpiA (K0I63_14650).
2. D-Glyceraldehyde 3-phosphate <=> 3-Phospho-D-glyceroyl phosphate. D-Glyceraldehyde 3-phosphate + Orthophosphate + NAD+ <=> 3-Phospho-D-glyceroyl phosphate + NADH + H+ (R01061, EC 1.2.1.12). Catalysed by glyceraldehyde 3-phosphate dehydrogenase (phosphorylating): K0I63_10350, gap (K0I63_10360).
3. 3-Phospho-D-glyceroyl phosphate <=> 3-Phospho-D-glycerate. ATP + 3-Phospho-D-glycerate <=> ADP + 3-Phospho-D-glyceroyl phosphate (R01512, EC 2.7.2.3). Catalysed by phosphoglycerate kinase: K0I63_03885.
4. 3-Phospho-D-glycerate <=> 2-Phospho-D-glycerate. 2-Phospho-D-glycerate <=> 3-Phospho-D-glycerate (R01518, EC 5.4.2.12). Catalysed by 2,3-bisphosphoglycerate-independent phosphoglycerate mutase: gpmM (K0I63_19715).
5. 2-Phospho-D-glycerate <=> Phosphoenolpyruvate. 2-Phospho-D-glycerate <=> Phosphoenolpyruvate + H2O (R00658, EC 4.2.1.11). Catalysed by enolase 1/2/3: eno (K0I63_06115).
6. Phosphoenolpyruvate => Pyruvate. ATP + Pyruvate <=> ADP + Phosphoenolpyruvate (R00200, EC 2.7.1.40). Catalysed by pyruvate kinase: pyk (K0I63_10605).

[Ornithine biosynthesis, glutamate => ornithine (module M00028, complete in this genome)]
1. L-Glutamate => N-Acetyl-L-glutamate. Acetyl-CoA + L-Glutamate <=> CoA + N-Acetyl-L-glutamate (R00259, EC 2.3.1.1). Catalysed by amino-acid N-acetyltransferase: argA (K0I63_17995).
2. N-Acetyl-L-glutamate => N-Acetyl-L-glutamate 5-phosphate. ATP + N-Acetyl-L-glutamate <=> ADP + N-Acetyl-L-glutamate 5-phosphate (R02649, EC 2.7.2.8). Catalysed by acetylglutamate kinase: argB (K0I63_01080).
3. N-Acetyl-L-glutamate 5-phosphate => N-Acetyl-L-glutamate 5-semialdehyde. N-Acetyl-L-glutamate 5-semialdehyde + Orthophosphate + NADP+ <=> N-Acetyl-L-glutamate 5-phosphate + NADPH + H+ (R03443, EC 1.2.1.38). Catalysed by N-acetyl-gamma-glutamyl-phosphate reductase: argC (K0I63_01075).
4. N-Acetyl-L-glutamate 5-semialdehyde => N-Acetylornithine. N-Acetylornithine + 2-Oxoglutarate <=> N-Acetyl-L-glutamate 5-semialdehyde + L-Glutamate (R02283, EC 2.6.1.11). Catalysed by acetylornithine/N-succinyldiaminopimelate aminotransferase: K0I63_02955.
5. N-Acetylornithine => L-Ornithine. N-Acetylornithine + H2O <=> Acetate + L-Ornithine (R00669, EC 3.5.1.16). Catalysed by acetylornithine deacetylase: argE (K0I63_01070).

[Pentose phosphate pathway, non-oxidative phase, fructose-6P => ribose-5P (module M00007, complete in this genome)]
1. D-Fructose 6-phosphate + D-Glyceraldehyde 3-phosphate <=> D-Erythrose 4-phosphate + D-Xylulose 5-phosphate (R01067, EC 2.2.1.1). Catalysed by transketolase: tkt (K0I63_03875).
2. D-Erythrose 4-phosphate + D-Fructose 6-phosphate <=> Sedoheptulose 7-phosphate + D-Glyceraldehyde 3-phosphate. Sedoheptulose 7-phosphate + D-Glyceraldehyde 3-phosphate <=> D-Erythrose 4-phosphate + D-Fructose 6-phosphate (R08575, EC 2.2.1.2). Catalysed by transaldolase: tal (K0I63_05510).
3. Sedoheptulose 7-phosphate + D-Glyceraldehyde 3-phosphate <=> D-Ribose 5-phosphate + D-Xylulose 5-phosphate (R01641, EC 2.2.1.1). Catalysed by transketolase: tkt.
4. D-Xylulose 5-phosphate <=> D-Ribulose 5-phosphate. D-Ribulose 5-phosphate <=> D-Xylulose 5-phosphate (R01529, EC 5.1.3.1). Catalysed by ribulose-phosphate 3-epimerase: rpe (K0I63_01160).
5. D-Ribulose 5-phosphate <=> D-Ribose 5-phosphate. D-Ribose 5-phosphate <=> D-Ribulose 5-phosphate (R01056, EC 5.3.1.6). Catalysed by ribose 5-phosphate isomerase A: rpiA (K0I63_04270).

[Citrate cycle, first carbon oxidation, oxaloacetate => 2-oxoglutarate (module M00010, complete in this genome)]
1. Oxaloacetate + Acetyl-CoA => Citrate. Citrate + CoA <=> Acetyl-CoA + H2O + Oxaloacetate (R00351, EC 2.3.3.1, 2.3.3.5). Catalysed by citrate synthase: K0I63_08450; 2-methylcitrate synthase: prpC (K0I63_09335).
2. Citrate => Isocitrate. Citrate <=> cis-Aconitate + H2O (R01325, EC 4.2.1.3). Catalysed by aconitate hydratase 2 / 2-methylisocitrate dehydratase: acnB (K0I63_17680). Then: Isocitrate <=> cis-Aconitate + H2O (R01900, EC 4.2.1.3). Catalysed by aconitate hydratase 2 / 2-methylisocitrate dehydratase: acnB. Alternatively: Citrate <=> Isocitrate (R01324, EC 4.2.1.3). Catalysed by aconitate hydratase 2 / 2-methylisocitrate dehydratase: acnB.
3. Isocitrate => 2-Oxoglutarate. Isocitrate + NADP+ <=> Oxalosuccinate + NADPH + H+ (R01899, EC 1.1.1.42). Catalysed by isocitrate dehydrogenase: K0I63_08010. Then: Oxalosuccinate <=> 2-Oxoglutarate + CO2 (R00268, EC 1.1.1.42). Catalysed by isocitrate dehydrogenase: K0I63_08010. Alternatively: Isocitrate + NADP+ <=> 2-Oxoglutarate + CO2 + NADPH + H+ (R00267, EC 1.1.1.42). Catalysed by isocitrate dehydrogenase: K0I63_08010. Alternatively: Isocitrate + NAD+ <=> 2-Oxoglutarate + CO2 + NADH + H+ (R00709, EC 1.1.1.41). Catalysed by isocitrate dehydrogenase (NAD+): K0I63_14270.

[Serine biosynthesis, glycerate-3P => serine (module M00020, complete in this genome)]
1. 3-Phospho-D-glycerate <=> 3-Phosphonooxypyruvate. 3-Phospho-D-glycerate + NAD+ <=> 3-Phosphonooxypyruvate + NADH + H+ (R01513, EC 1.1.1.95). Catalysed by D-3-phosphoglycerate dehydrogenase / 2-oxoglutarate reductase: serA (K0I63_16510).
2. 3-Phosphonooxypyruvate <=> O-Phospho-L-serine. O-Phospho-L-serine + 2-Oxoglutarate <=> 3-Phosphonooxypyruvate + L-Glutamate (R04173, EC 2.6.1.52). Catalysed by phosphoserine aminotransferase: serC (K0I63_10075).
3. O-Phospho-L-serine => L-Serine. O-Phospho-L-serine + H2O <=> L-Serine + Orthophosphate (R00582, EC 3.1.3.3). Catalysed by phosphoserine phosphatase: serB (K0I63_14535).

[Phenylalanine biosynthesis, chorismate => phenylpyruvate => phenylalanine (module M00024, complete in this genome)]
1. Chorismate <=> Prephenate (R01715, EC 5.4.99.5). Catalysed by chorismate mutase / prephenate dehydratase: K0I63_05425; chorismate mutase / prephenate dehydrogenase: tyrA (K0I63_05405).
2. Prephenate => Phenylpyruvate. Prephenate <=> Phenylpyruvate + H2O + CO2 (R01373, EC 4.2.1.51). Catalysed by chorismate mutase / prephenate dehydratase: K0I63_05425.
3. Phenylpyruvate => L-Phenylalanine. L-Phenylalanine + 2-Oxoglutarate <=> Phenylpyruvate + L-Glutamate (R00694, EC 2.6.1.1, 2.6.1.57, 2.6.1.9). Catalysed by aspartate aminotransferase: K0I63_10080; histidinol-phosphate aminotransferase: hisC; aromatic-amino-acid transaminase: K0I63_10295.

[Tyrosine biosynthesis, chorismate => HPP => tyrosine (module M00025, complete in this genome)]
1. Chorismate => Prephenate. Reaction R01715 (K0I63_05425, tyrA), as in step 1 of module M00024.
2. Prephenate => 3-(4-Hydroxyphenyl)pyruvate. Prephenate + NAD+ <=> 3-(4-Hydroxyphenyl)pyruvate + CO2 + NADH + H+ (R01728, EC 1.3.1.12). Catalysed by chorismate mutase / prephenate dehydrogenase: tyrA.
3. 3-(4-Hydroxyphenyl)pyruvate => L-Tyrosine. L-Tyrosine + 2-Oxoglutarate <=> 3-(4-Hydroxyphenyl)pyruvate + L-Glutamate (R00734, EC 2.6.1.1, 2.6.1.57, 2.6.1.9). Catalysed by aspartate aminotransferase: K0I63_10080; histidinol-phosphate aminotransferase: hisC; aromatic-amino-acid transaminase: K0I63_10295.

[Proline biosynthesis, glutamate => proline (module M00015, complete in this genome)]
1. L-Glutamate => L-Glutamyl 5-phosphate. ATP + L-Glutamate <=> ADP + L-Glutamyl 5-phosphate (R00239, EC 2.7.2.11). Catalysed by glutamate 5-kinase: proB (K0I63_14735), proB (K0I63_15655).
2. L-Glutamyl 5-phosphate => L-Glutamate 5-semialdehyde. L-Glutamate 5-semialdehyde + Orthophosphate + NADP+ <=> L-Glutamyl 5-phosphate + NADPH + H+ (R03313, EC 1.2.1.41). Catalysed by glutamate-5-semialdehyde dehydrogenase: K0I63_14730, K0I63_15660.
3. L-Glutamate 5-semialdehyde => (S)-1-Pyrroline-5-carboxylate. L-Glutamate 5-semialdehyde <=> (S)-1-Pyrroline-5-carboxylate + H2O (R03314). Non-enzymatic.
4. (S)-1-Pyrroline-5-carboxylate => L-Proline. L-Proline + NADP+ <=> (S)-1-Pyrroline-5-carboxylate + NADPH + H+ (R01251, EC 1.5.1.2). Catalysed by pyrroline-5-carboxylate reductase: proC (K0I63_05760), proC (K0I63_15665).

[Arginine biosynthesis, ornithine => arginine (module M00844, complete in this genome)]
1. Carbamoyl phosphate + L-Ornithine => L-Citrulline. Carbamoyl phosphate + L-Ornithine <=> Orthophosphate + L-Citrulline (R01398, EC 2.1.3.3). Catalysed by ornithine carbamoyltransferase: K0I63_01085.
2. L-Citrulline + L-Aspartate => N-(L-Arginino)succinate. ATP + L-Citrulline + L-Aspartate <=> AMP + Diphosphate + N-(L-Arginino)succinate (R01954, EC 6.3.4.5). Catalysed by argininosuccinate synthase: K0I63_01090.
3. N-(L-Arginino)succinate => L-Arginine + Fumarate. N-(L-Arginino)succinate <=> Fumarate + L-Arginine (R01086, EC 4.3.2.1). Catalysed by argininosuccinate lyase: argH (K0I63_01095).

[Cysteine biosynthesis, serine => cysteine (module M00021, complete in this genome)]
1. L-Serine => O-Acetyl-L-serine. L-Serine + Acetyl-CoA <=> O-Acetyl-L-serine + CoA (R00586, EC 2.3.1.30). Catalysed by serine O-acetyltransferase: cysE (K0I63_12015).
2. O-Acetyl-L-serine + Hydrogen sulfide => L-Cysteine. O-Acetyl-L-serine + Hydrogen sulfide <=> L-Cysteine + Acetate (R00897, EC 2.5.1.47). Catalysed by cysteine synthase: cysK (K0I63_12360).

[Isoleucine biosynthesis, pyruvate => 2-oxobutanoate (module M00535, partly present)]
1. Pyruvate => (R)-2-Methylmalate. Reaction R07399. No gene is listed for this step.
2. (R)-2-Methylmalate => 2-Methylmaleate. (R)-2-Methylmalate <=> 2-Methylmaleate + H2O (R03896, EC 4.2.1.35). Catalysed by 3-isopropylmalate/(R)-2-methylmalate dehydratase large subunit: leuC (K0I63_17955); 3-isopropylmalate/(R)-2-methylmalate dehydratase small subunit: leuD (K0I63_17950).
3. 2-Methylmaleate => D-erythro-3-Methylmalate. 2-Methylmaleate + H2O <=> D-erythro-3-Methylmalate (R03898, EC 4.2.1.35). Catalysed by 3-isopropylmalate/(R)-2-methylmalate dehydratase large subunit: leuC; 3-isopropylmalate/(R)-2-methylmalate dehydratase small subunit: leuD.
4. D-erythro-3-Methylmalate => 2-Oxobutanoate. 2-Oxobutanoate + CO2 + NADH + H+ <=> D-erythro-3-Methylmalate + NAD+ (R00994, EC 1.1.1.85). Catalysed by 3-isopropylmalate dehydrogenase: leuB (K0I63_17960).

[Cysteine biosynthesis, methionine => cysteine (module M00609, partly present)]
1. L-Methionine => S-Adenosyl-L-methionine. Orthophosphate + Diphosphate + S-Adenosyl-L-methionine <=> ATP + L-Methionine + H2O (R00177, EC 2.5.1.6). Catalysed by S-adenosylmethionine synthetase: metK (K0I63_03870), K0I63_17270.
2. S-Adenosyl-L-methionine => S-Adenosyl-L-homocysteine. Reaction R10404. No gene is listed for this step.
3. S-Adenosyl-L-homocysteine => S-Ribosyl-L-homocysteine. S-Adenosyl-L-homocysteine + H2O <=> S-Ribosyl-L-homocysteine + Adenine (R00194, EC 3.2.2.9). Catalysed by adenosylhomocysteine nucleosidase: mtnN (K0I63_05210).
4. S-Ribosyl-L-homocysteine => L-Homocysteine. S-Ribosyl-L-homocysteine <=> (S)-4,5-Dihydroxypentane-2,3-dione + L-Homocysteine (R01291, EC 4.4.1.21). Catalysed by S-ribosylhomocysteine lyase: luxS (K0I63_14910).
5. L-Homocysteine => L-Cystathionine. Reaction R10305. No gene is listed for this step.
6. L-Cystathionine => L-Cysteine. Reaction R01001. No gene is listed for this step.

[Further reactions]
- N-Acetyl-L-citrulline => L-Citrulline. N-Acetyl-L-citrulline + H2O <=> Acetate + L-Citrulline (R09107, EC 3.5.1.16). Catalysed by acetylornithine deacetylase: argE.
- L-Threonine => 2-Oxobutanoate. L-Threonine <=> 2-Oxobutanoate + Ammonia (R00996, EC 4.3.1.19). Catalysed by threonine dehydratase: ilvA (K0I63_01485).
- O-Phospho-L-homoserine => L-Threonine. O-Phospho-L-homoserine + H2O <=> L-Threonine + Orthophosphate (R01466, EC 4.2.3.1). Catalysed by threonine synthase: thrC (K0I63_05470).
- D-Fructose 1,6-bisphosphate <=> D-Glyceraldehyde 3-phosphate. D-Fructose 1,6-bisphosphate <=> Glycerone phosphate + D-Glyceraldehyde 3-phosphate (R01068, EC 4.1.2.13). Catalysed by fructose-bisphosphate aldolase, class II: fba (K0I63_03890).
- Prephenate => L-Arogenate. Oxaloacetate + L-Arogenate <=> L-Aspartate + Prephenate (R01731, EC 2.6.1.57). Catalysed by aromatic-amino-acid transaminase: K0I63_10295.
- L-Arogenate => L-Phenylalanine. L-Arogenate <=> L-Phenylalanine + H2O + CO2 (R00691, EC 4.2.1.51). Catalysed by chorismate mutase / prephenate dehydratase: K0I63_05425.
- D-Ribose 5-phosphate => 5-Phospho-alpha-D-ribose 1-diphosphate. ATP + D-Ribose 5-phosphate <=> AMP + 5-Phospho-alpha-D-ribose 1-diphosphate (R01049, EC 2.7.6.1). Catalysed by ribose-phosphate pyrophosphokinase: K0I63_15080.
- 3-Methyl-2-oxobutanoic acid => alpha-Isopropylmalate. alpha-Isopropylmalate + CoA <=> Acetyl-CoA + 3-Methyl-2-oxobutanoic acid + H2O (R01213, EC 2.3.3.13). Catalysed by 2-isopropylmalate synthase: leuA (K0I63_17965).
- alpha-Isopropylmalate => (2R,3S)-3-Isopropylmalate. (2R,3S)-3-Isopropylmalate <=> alpha-Isopropylmalate (R10170, EC 4.2.1.33). Catalysed by 3-isopropylmalate/(R)-2-methylmalate dehydratase large subunit: leuC; 3-isopropylmalate/(R)-2-methylmalate dehydratase small subunit: leuD.
- (2R,3S)-3-Isopropylmalate => 4-Methyl-2-oxopentanoate. (2R,3S)-3-Isopropylmalate + NAD+ <=> 4-Methyl-2-oxopentanoate + CO2 + NADH + H+ (R10052, EC 1.1.1.85). Catalysed by 3-isopropylmalate dehydrogenase: leuB.
- L-Aspartate <=> Oxaloacetate. L-Aspartate + 2-Oxoglutarate <=> Oxaloacetate + L-Glutamate (R00355, EC 2.6.1.1). Catalysed by aspartate aminotransferase: K0I63_10080.
- L-Aspartate => L-Asparagine. ATP + L-Aspartate + L-Glutamine + H2O <=> AMP + Diphosphate + L-Asparagine + L-Glutamate (R00578, EC 6.3.5.4). Catalysed by asparagine synthase (glutamine-hydrolysing): asnB (K0I63_07720).
- L-Glutamate => L-Glutamine. ATP + L-Glutamate + Ammonia <=> ADP + Orthophosphate + L-Glutamine (R00253, EC 6.3.1.2). Catalysed by glutamine synthetase: K0I63_05000, glnA (K0I63_18375).
- L-Glutamine => L-Glutamate. 2 L-Glutamate + NADP+ <=> L-Glutamine + 2-Oxoglutarate + NADPH + H+ (R00114, EC 1.4.1.13). Catalysed by glutamate synthase (NADPH) large chain: gltB (K0I63_05225); glutamate synthase (NADPH) small chain: K0I63_05220.
- L-Threonine <=> Glycine. L-Threonine <=> Glycine + Acetaldehyde (R00751, EC 4.1.2.48). Catalysed by threonine aldolase: ltaE (K0I63_05860).
- Glycine <=> L-Serine. 5,10-Methylenetetrahydrofolate + Glycine + H2O <=> Tetrahydrofolate + L-Serine (R00945, EC 2.1.2.1). Catalysed by glycine hydroxymethyltransferase: K0I63_06015.
- L-Serine => Pyruvate. L-Serine <=> Pyruvate + Ammonia (R00220, EC 4.3.1.17, 4.3.1.19). Catalysed by L-serine dehydratase: K0I63_03815, K0I63_08325; threonine dehydratase: ilvA.
- 2-Oxoglutarate <=> L-Glutamate. L-Alanine + 2-Oxoglutarate <=> Pyruvate + L-Glutamate (R00258, EC 2.6.1.2). Catalysed by alanine-synthesizing transaminase: K0I63_09890.
- (S)-1-Pyrroline-5-carboxylate => L-Proline. L-Proline + NAD+ <=> (S)-1-Pyrroline-5-carboxylate + NADH + H+ (R01248, EC 1.5.1.2). Catalysed by pyrroline-5-carboxylate reductase: proC.
- O-Phospho-L-serine => L-Cysteine. O-Phospho-L-serine + Hydrogen sulfide <=> L-Cysteine + Orthophosphate (R07274, EC 2.5.1.47). Catalysed by cysteine synthase: cysK.
- L-Phenylalanine => L-Tyrosine. Tetrahydrobiopterin + L-Phenylalanine + Oxygen <=> Dihydrobiopterin + L-Tyrosine + H2O (R01795, EC 1.14.16.1). Catalysed by phenylalanine-4-hydroxylase: phhA (K0I63_07280).
- L-Histidinol => L-Histidine. L-Histidinol + 2 NAD+ + H2O <=> L-Histidine + 2 NADH + 2 H+ (R01158, EC 1.1.1.23). Catalysed by histidinol dehydrogenase: hisD.
- L-Leucine <=> 4-Methyl-2-oxopentanoate. L-Leucine + 2-Oxoglutarate <=> 4-Methyl-2-oxopentanoate + L-Glutamate (R01090, EC 2.6.1.42). Catalysed by branched-chain amino acid aminotransferase: K0I63_01410, K0I63_01475.

[Modules complete in this genome]
- Valine/isoleucine biosynthesis, pyruvate => valine / 2-oxobutanoate => isoleucine (M00019)
- Serine biosynthesis, glycerate-3P => serine (M00020)
- Cysteine biosynthesis, serine => cysteine (M00021)
- Shikimate pathway, phosphoenolpyruvate + erythrose-4P => chorismate (M00022)
- Tryptophan biosynthesis, chorismate => tryptophan (M00023)
- Phenylalanine biosynthesis, chorismate => phenylpyruvate => phenylalanine (M00024)
- Tyrosine biosynthesis, chorismate => HPP => tyrosine (M00025)
- Histidine biosynthesis, PRPP => histidine (M00026)
- Ornithine biosynthesis, glutamate => ornithine (M00028)
- Citrate cycle, first carbon oxidation, oxaloacetate => 2-oxoglutarate (M00010)
- Glycolysis, core module involving three-carbon compounds (M00002)
- PRPP biosynthesis, ribose-5P => PRPP (M00005)
- Pentose phosphate pathway, non-oxidative phase, fructose-6P => ribose-5P (M00007)
- Proline biosynthesis, glutamate => proline (M00015)
- Lysine biosynthesis, succinyl-DAP pathway, aspartate => lysine (M00016)
- Methionine biosynthesis, aspartate => homoserine => methionine (M00017)
- Threonine biosynthesis, aspartate => homoserine => threonine (M00018)
- Isoleucine biosynthesis, threonine => 2-oxobutanoate => isoleucine (M00570)
- Leucine biosynthesis, 2-oxoisovalerate => 2-oxoisocaproate (M00432)
- Arginine biosynthesis, ornithine => arginine (M00844)
